One subsystem of SRR9205972.asm1 (Gibbons-Lab/2021_microbiome_course_data), a genome-scale metabolic model of an organism or community that the file does not name: 7 reactions and 6 genes.
The model file names no subsystems; reactions are grouped by the subsystem or pathway that their identifiers have in BiGG, VMH, KEGG or MetaCyc, so a group may be only a fragment of its pathway.

reaction | equation | compartment | EC | gene rule | PMID
Deamino-NAD+ nucleotidohydrolase | Deamino-NAD+ + H2O => AMP + 2 H+ + Nicotinate D-ribonucleotide | cytosol | 3.6.1.22, 3.6.1.9 | k141_33_3 | -
5'-nucleotidase | H2O + Nicotinate D-ribonucleotide => Nicotinate D-ribonucleoside + Phosphate | cytosol | 3.1.3.-, 3.1.3.5 | k141_69_63 | -
Nicotinate-mononucleotide adenylyltransferase | ATP + Deamino-NAD+ + L-Glutamine + H2O => AMP + L-Glutamate + H+ + NAD+ + Diphosphate | cytosol | 6.3.5.1 | k141_13_44 or k141_19_36 | -
Nicotinamide ribonucleotide phosphohydrolase | H2O + NMN => Phosphate + N Ribosylnicotinamide | cytosol | 3.1.3.-, 3.1.3.5 | k141_69_63 | -
Purine nucleoside phosphorylase | Phosphate + N Ribosylnicotinamide <=> H+ + Nicotinamide + Alpha-D-Ribose 1-phosphate | cytosol | 2.4.2.1 | k141_32_24 or k141_53_23 | -
NMN synthetase | H+ + Nicotinamide + 5-Phospho-alpha-D-ribose 1-diphosphate => NMN + Diphosphate | cytosol | 2.4.2.12 | - | -
Nucleotide phosphatase | H+ + Nicotinate + Alpha-D-Ribose 1-phosphate => Nicotinate D-ribonucleoside + Phosphate | cytosol | 2.4.2.1 | k141_32_24 | -

Subsystem: NAD Metabolism